A KEGG organism pathway
Organism: Agrobacterium tumefaciens Ach5 (Prokaryotes > Bacteria > Alphaproteobacteria > Agrobacterium)
Derived from the reference map by orthology, which does not show that the pathway is active here.

Reaction sequence 1:
1. Propanoyl-CoA => (S)-Methylmalonyl-CoA. ATP + Propanoyl-CoA + HCO3- <=> ADP + Orthophosphate + (S)-Methylmalonyl-CoA (R01859, EC 6.4.1.3). Catalysed by propionyl-CoA carboxylase alpha subunit: pccA (Ach5_34290); propionyl-CoA carboxylase beta subunit: pccB (Ach5_34330); acetyl-CoA/propionyl-CoA/long-chain acyl-CoA carboxylase, biotin carboxylase, biotin carboxyl carrier protein: Ach5_36930.
2. (S)-Methylmalonyl-CoA <=> (R)-Methylmalonyl-CoA. (R)-Methylmalonyl-CoA <=> (S)-Methylmalonyl-CoA (R02765, EC 5.1.99.1). Catalysed by methylmalonyl-CoA/ethylmalonyl-CoA epimerase: gloA (Ach5_34270).
3. (R)-Methylmalonyl-CoA <=> Succinyl-CoA (R00833, EC 5.4.99.2). Catalysed by methylmalonyl-CoA mutase: mutA (Ach5_34280).

Further reactions:
  Propanoyl-CoA <=> Propenoyl-CoA. Electron-transferring flavoprotein + Propanoyl-CoA <=> Reduced electron-transferring flavoprotein + Propenoyl-CoA (R04432, EC 1.3.8.1). Catalysed by butyryl-CoA dehydrogenase: mmgC (Ach5_33330).
  Propenoyl-CoA <=> 3-Hydroxypropionyl-CoA. 3-Hydroxypropionyl-CoA <=> Propenoyl-CoA + H2O (R03045, EC 4.2.1.17). Catalysed by enoyl-CoA hydratase: fadB (Ach5_02980); 3-hydroxyacyl-CoA dehydrogenase / enoyl-CoA hydratase / 3-hydroxybutyryl-CoA epimerase: fadB (Ach5_04300).
  3-Oxopropanoate => Acetyl-CoA. 3-Oxopropanoate + CoA + NAD+ <=> Acetyl-CoA + CO2 + NADH + H+ (R00705, EC 1.2.1.18, 1.2.1.27). Catalysed by malonate-semialdehyde dehydrogenase (acetylating) / methylmalonate-semialdehyde dehydrogenase: mmsA (Ach5_01870).
  3-Oxopropanoate => Acetyl-CoA. 3-Oxopropanoate + CoA + NADP+ <=> Acetyl-CoA + CO2 + NADPH + H+ (R00706, EC 1.2.1.18). Catalysed by malonate-semialdehyde dehydrogenase (acetylating) / methylmalonate-semialdehyde dehydrogenase: mmsA.
  (Z)-But-2-ene-1,2,3-tricarboxylate <=> (2S,3R)-3-Hydroxybutane-1,2,3-tricarboxylate. (2S,3R)-3-Hydroxybutane-1,2,3-tricarboxylate <=> (Z)-But-2-ene-1,2,3-tricarboxylate + H2O (R04425, EC 4.2.1.99). Catalysed by aconitate hydratase 2 / 2-methylisocitrate dehydratase: acnB (Ach5_40300).
  Propanoyl-CoA <=> Propionyladenylate. Propionyladenylate + CoA <=> AMP + Propanoyl-CoA (R00926, EC 6.2.1.1). Catalysed by acetyl-CoA synthetase: acs (Ach5_26290), Ach5_48360.
  Propionyladenylate <=> Propanoate. ATP + Propanoate <=> Diphosphate + Propionyladenylate (R01354, EC 6.2.1.1). Catalysed by acetyl-CoA synthetase: acs, Ach5_48360.
  Thiamin diphosphate + 2-Oxobutanoate => 2-(alpha-Hydroxypropyl)thiamine diphosphate. 2-Oxobutanoate + Thiamin diphosphate <=> 2-(alpha-Hydroxypropyl)thiamine diphosphate + CO2 (R10996, EC 1.2.4.4). Catalysed by 2-oxoisovalerate dehydrogenase E1 component subunit alpha: bkdA1 (Ach5_33320); 2-oxoisovalerate dehydrogenase E1 component subunit beta: bkdA2 (Ach5_33310).
  2-(alpha-Hydroxypropyl)thiamine diphosphate + Enzyme N6-(lipoyl)lysine <=> Enzyme N6-(S-propyldihydrolipoyl)lysine + Thiamin diphosphate (R10997, EC 1.2.4.4). Catalysed by 2-oxoisovalerate dehydrogenase E1 component subunit alpha: bkdA1; 2-oxoisovalerate dehydrogenase E1 component subunit beta: bkdA2.
  Enzyme N6-(S-propyldihydrolipoyl)lysine => Enzyme N6-(dihydrolipoyl)lysine + Propanoyl-CoA. Propanoyl-CoA + Enzyme N6-(dihydrolipoyl)lysine <=> CoA + Enzyme N6-(S-propyldihydrolipoyl)lysine (R10998, EC 2.3.1.168). Catalysed by 2-oxoisovalerate dehydrogenase E2 component (dihydrolipoyl transacylase): bkdB (Ach5_33300).
  Enzyme N6-(dihydrolipoyl)lysine => Enzyme N6-(lipoyl)lysine. Enzyme N6-(dihydrolipoyl)lysine + NAD+ <=> Enzyme N6-(lipoyl)lysine + NADH + H+ (R07618, EC 1.8.1.4). Catalysed by dihydrolipoyl dehydrogenase: lpdA (Ach5_25170), lpdA (Ach5_13000).
  Propanoate <=> Propanoyl phosphate. ATP + Propanoate <=> ADP + Propanoyl phosphate (R01353, EC 2.7.2.1). Catalysed by acetate kinase: Ach5_49700.
  3-Oxopropanoate <=> beta-Alanine. L-Alanine + 3-Oxopropanoate <=> Pyruvate + beta-Alanine (R00907, EC 2.6.1.18). Catalysed by beta-alanine--pyruvate transaminase: Ach5_31780.
  Acetyl-CoA => Malonyl-CoA. ATP + Acetyl-CoA + HCO3- <=> ADP + Orthophosphate + Malonyl-CoA (R00742, EC 6.4.1.2). Catalysed by acetyl-CoA carboxylase, biotin carboxylase subunit: accC (Ach5_12280), accC (Ach5_37160); acetyl-CoA carboxylase carboxyl transferase subunit alpha: accA (Ach5_34780); acetyl-CoA carboxylase carboxyl transferase subunit beta: accD (Ach5_00200); acetyl-CoA carboxylase biotin carboxyl carrier protein: accB (Ach5_12290), accB (Ach5_37150); acetyl-CoA/propionyl-CoA/long-chain acyl-CoA carboxylase, biotin carboxylase, biotin carboxyl carrier protein: Ach5_36930.
  (S)-Methylmalonate semialdehyde => Propanoyl-CoA. (S)-Methylmalonate semialdehyde + CoA + NAD+ <=> Propanoyl-CoA + CO2 + NADH + H+ (R00935, EC 1.2.1.27). Catalysed by malonate-semialdehyde dehydrogenase (acetylating) / methylmalonate-semialdehyde dehydrogenase: mmsA.
  Succinate <=> Succinyl-CoA. ATP + Succinate + CoA <=> ADP + Orthophosphate + Succinyl-CoA (R00405, EC 6.2.1.5). Catalysed by succinyl-CoA synthetase alpha subunit: sucD (Ach5_25220); succinyl-CoA synthetase beta subunit: sucC (Ach5_25230).
  Glycerone phosphate => Methylglyoxal. Glycerone phosphate <=> Methylglyoxal + Orthophosphate (R01016, EC 4.2.3.3). Catalysed by methylglyoxal synthase: mgsA (Ach5_01700).
  Methylglyoxal => Hydroxyacetone. Methylglyoxal + NADH + H+ <=> Hydroxyacetone + NAD+ (R10718, EC 1.1.1.-). Catalysed by methylglyoxal reductase: Ach5_36570.

Compounds on the reference map, across all species:
Acetyl-CoA; Succinate; Thiamin diphosphate; Malonyl-CoA; Succinyl-CoA; beta-Alanine; Propanoyl-CoA; 2-Oxobutanoate; Glycerone phosphate; Propanoate; (S)-Lactate; 3-Oxopropanoate; (S)-Lactaldehyde; Propanal; Acrylic acid; Methylglyoxal; Propane-1,2-diol; (S)-Methylmalonyl-CoA; Propynoate; Lactoyl-CoA; Propenoyl-CoA; 3-Hydroxypropanoate; (R)-Methylmalonyl-CoA; Methylmalonate; 2-Methylcitrate; beta-Alanyl-CoA; Propanoyl phosphate; (Z)-But-2-ene-1,2,3-tricarboxylate; (2S,3R)-3-Hydroxybutane-1,2,3-tricarboxylate; Hydroxyacetone; 3-Hydroxypropionyl-CoA; Propane-1-ol; Propionyladenylate; 2-Hydroxybutanoic acid; 3-Oxopropionyl-CoA; (S)-Methylmalonate semialdehyde; Enzyme N6-(lipoyl)lysine; Enzyme N6-(dihydrolipoyl)lysine; 2-(alpha-Hydroxypropyl)thiamine diphosphate; Enzyme N6-(S-propyldihydrolipoyl)lysine; 2-Methyl-trans-aconitate

Name of this pathway: Propanoate metabolism - Agrobacterium tumefaciens Ach5
KEGG pathway atf00640
Class: Metabolism > Carbohydrate metabolism

Modules complete in this genome:
  Propanoyl-CoA metabolism, propanoyl-CoA => succinyl-CoA (M00741)

Related pathways:
  Glycolysis / Gluconeogenesis; Citrate cycle (TCA cycle); Glycine, serine and threonine metabolism; Cysteine and methionine metabolism; Valine, leucine and isoleucine degradation; beta-Alanine metabolism; Pyruvate metabolism; C5-Branched dibasic acid metabolism; Pantothenate and CoA biosynthesis
